Valine, leucine, and isoleucine metabolism in an organism or community that the file does not name
Subsystem of M13_S155.asm1 (Gibbons-Lab/2023_cdiff_venturelli), a genome-scale metabolic model of an organism or community that the file does not name. It holds 16 reactions and 16 genes.
The model file names no subsystems; reactions are grouped by the subsystem or pathway that their identifiers have in BiGG, VMH, KEGG or MetaCyc, so a group may be only a fragment of its pathway.

- 2 methylbutyraldehyde + NADH <-> H+ + Isobutanol + NAD+ in the cytosol. IBHH, encoded by M13_S155_k141_100_20 or M13_S155_k141_43_111.
- 3-Carboxy-2-hydroxy-4-methylpentanoate + NAD+ -> 3-Carboxy-4-methyl-2-oxopentanoate + H+ + NADH in the cytosol. 3-isopropylmalate dehydrogenase (EC 1.1.1.85), encoded by M13_S155_k141_118_46 or M13_S155_k141_50_41.
- 3-Carboxy-4-methyl-2-oxopentanoate + H+ -> 4-Methyl-2-oxopentanoate + CO2 in the cytosol. 2-Oxo-4-methyl-3-carboxypentanoate decarboxylation (EC 1.1.1.85), encoded by M13_S155_k141_118_46 or M13_S155_k141_50_41 (can also be spontaneous).
- 2-Oxoglutarate + L-Leucine <-> 4-Methyl-2-oxopentanoate + L-Glutamate in the cytosol. Leucine transaminase (EC 2.6.1.42, 2.6.1.6, 2.6.1.67), encoded by M13_S155_k141_105_54.
- 2-Oxoglutarate + L-Valine <-> 3-Methyl-2-oxobutanoate + L-Glutamate in the cytosol. Valine transaminase (EC 2.6.1.42, 2.6.1.6), encoded by M13_S155_k141_105_54.
- 3-Methyl-2-oxobutanoate + Acetyl-CoA + H2O -> 3-Carboxy-3-hydroxy-4-methylpentanoate + CoA + H+ in the cytosol. 2-isopropylmalate synthase (EC 2.3.3.13), encoded by M13_S155_k141_118_49.
- 2-Isopropylmaleate + H2O <-> 3-Carboxy-3-hydroxy-4-methylpentanoate in the cytosol. 2-isopropylmalate hydratase (EC 4.2.1.33), encoded by M13_S155_k141_118_47 and M13_S155_k141_118_48.
- 3-Methyl-2-oxobutanoate + L-Alanine <-> Pyruvate + L-Valine in the cytosol. Valine-pyruvate aminotransferase (EC 2.6.1.66), encoded by M13_S155_k141_93_34.
- 2-Oxobutanoate + H+ + Pyruvate -> (S)-2-Aceto-2-hydroxybutanoate + CO2 in the cytosol. 2-aceto-2-hydroxybutanoate synthase (EC 2.2.1.6), encoded by M13_S155_k141_97_69.
- (S)-2-Aceto-2-hydroxybutanoate + H+ + NADPH <-> (R)-2,3-Dihydroxy-3-methylpentanoate + NADP+ in the cytosol. Ketol-acid reductoisomerase (2-Acetolactate) (EC 1.1.1.86), encoded by M13_S155_k141_97_68.
- (R)-2,3-Dihydroxy-3-methylpentanoate -> (S)-3-Methyl-2-oxopentanoate + H2O in the cytosol. Dihydroxy-acid dehydratase (2,3-dihydroxy-3-methylpentanoate) (EC 4.2.1.9), encoded by M13_S155_k141_103_68.
- H+ + 2 Pyruvate -> (S)-2-Acetolactate + CO2 in the cytosol. Acetolactate synthase (EC 2.2.1.6), encoded by M13_S155_k141_97_69.
- 3-Carboxy-2-hydroxy-4-methylpentanoate <-> 2-Isopropylmaleate + H2O in the cytosol. 3-isopropylmalate dehydratase (EC 4.2.1.33), encoded by M13_S155_k141_118_47 and M13_S155_k141_118_48.
- FAD + 2-methylbutanoyl-CoA -> Trans-2-Methylbut-2-enoyl-CoA + FADH2 + 4 H+ in the cytosol. MB2CFO, encoded by M13_S155_k141_100_52 or M13_S155_k141_144_232.
- 2-Methyl-3-oxopropanoate + CoA + NAD+ -> CO2 + NADH + Propanoyl-CoA in the cytosol. Methylmalonate semialdehyde dehydrogenase (EC 1.2.1.27), encoded by M13_S155_k141_67_28.
- L-Threonine -> 2-Oxobutanoate + Ammonium in the cytosol. L-threonine deaminase (EC 4.3.1.19), encoded by M13_S155_k141_134_41.